UDP-alpha-D-galactose biosynthesis in an organism or community that the file does not name
Subsystem of Cecum.out.p_ctg.gfa.seq.fa.len.linear.fa.bin.852 (ParkinsonLab/ChickenGIT_modeling), a genome-scale metabolic model of an organism or community that the file does not name. It holds 3 reactions and 1 gene.

- UDP-glucose <-> UDP-galactose in the cytosol. UDPglucose 4-epimerase (EC 5.1.3.2), encoded by sequence_2_361554_362576.
- UDP-N-acetylglucosamine <-> UDP-N-acetyl-D-galactosamine in the cytosol. UDP-N-acetyl-D-glucosamine 4-epimerase (EC 5.1.3.7), encoded by sequence_2_361554_362576.
- dTDPglucose <-> dTDP-galactose in the cytosol. dTDPglucose 4-epimerase (EC 5.1.3.2), encoded by sequence_2_361554_362576.